Fatty acid synthesis in Klebsiella pneumoniae UHKPC23 (part 1 of 2)
Subsystem of AGORA2 Klebsiella pneumoniae UHKPC23, a genome-scale metabolic model of Klebsiella pneumoniae UHKPC23, version 2.01. It holds 137 reactions and 22 genes.
Reactions are grouped by the subsystem they have in other AGORA2 strains.

1. acyl-CoA dehydrogenase (hexanoyl-CoA) (ACOAD2f), EC 1.3.99.3
   Flavin adenine dinucleotide oxidized + Hexanoyl-CoA (n-C6:0CoA) <=> Flavin adenine dinucleotide reduced + trans-Hex-2-enoyl-CoA  (cytoplasm)
   Genes: HK30_RS04240 or HK30_RS04250 or WP_004151338.1

2. acyl-CoA dehydrogenase (octanoyl-CoA) (ACOAD3f), EC 1.3.3.6, 1.3.8.7, 1.3.8.8
   Flavin adenine dinucleotide oxidized + Octanoyl-CoA (n-C8:0CoA) <=> Flavin adenine dinucleotide reduced + trans-Oct-2-enoyl-CoA  (cytoplasm)
   Genes: HK30_RS04240 or HK30_RS04250 or WP_004151338.1

3. 3-hydroxyacyl-CoA dehydratase (3-hydroxyoctanoyl-CoA) (ECOAH3), EC 4.2.1.17
   (S)-3-Hydroxyoctanoyl-CoA <=> Water + trans-Oct-2-enoyl-CoA  (cytoplasm)
   Genes: HK30_RS00290 or HK30_RS07400
   MetaNetX MNXR1867

4. acyl-CoA dehydrogenase (decanoyl-CoA) (ACOAD4f), EC 1.3.99.3
   Decanoyl-CoA (n-C10:0CoA) + Flavin adenine dinucleotide oxidized <=> trans-Dec-2-enoyl-CoA + Flavin adenine dinucleotide reduced  (cytoplasm)
   Genes: WP_004151338.1 or HK30_RS04250 or HK30_RS04240

5. 3-hydroxyacyl-CoA dehydratase (3-hydroxydecanoyl-CoA) (ECOAH4), EC 4.2.1.17
   (S)-3-Hydroxydecanoyl-CoA <=> trans-Dec-2-enoyl-CoA + Water  (cytoplasm)
   Genes: HK30_RS07400 or HK30_RS00290
   MetaNetX MNXR1868

6. acyl-CoA dehydrogenase (dodecanoyl-CoA) (ACOAD5f), EC 1.3.3.6, 1.3.8.7, 1.3.8.8
   Dodecanoyl-CoA (n-C12:0CoA) + Flavin adenine dinucleotide oxidized <=> trans-Dodec-2-enoyl-CoA + Flavin adenine dinucleotide reduced  (cytoplasm)
   Genes: HK30_RS04240 or HK30_RS04250 or WP_004151338.1

7. 3-hydroxyacyl-CoA dehydratase (3-hydroxydodecanoyl-CoA) (ECOAH5), EC 4.2.1.17
   (S)-3-Hydroxydodecanoyl-CoA <=> trans-Dodec-2-enoyl-CoA + Water  (cytoplasm)
   Genes: HK30_RS07400 or HK30_RS00290
   MetaNetX MNXR1869

8. 10-methyl-trans-undec-2-enoyl-ACPNAD+ oxidoreductase (A-specific) (EAR10M11x), EC 1.3.1.9
   10-methyl-trans-undec-2-enoyl-ACP + proton + Nicotinamide adenine dinucleotide - reduced => 10-methyl-undecanoyl-ACP + Nicotinamide adenine dinucleotide  (cytoplasm)
   Genes: HK30_RS05150
   MetaNetX MNXR27722

9. 10-methyl-undecanoyl-ACPmalonyl-[acyl-carrier-protein] C-acyltransferase (decarboxylating) (3OAS10M11), EC 2.3.1.41
   10-methyl-undecanoyl-ACP + proton + Malonyl-[acyl-carrier protein] => 12-methyl-3-oxo-tridecanoyl-ACP + acyl carrier protein + Carbon dioxide  (cytoplasm)
   Genes: (HK30_RS01680 or HK30_RS12635) and HK30_RS01660
   MetaNetX MNXR47572

10. 12-methyl-3-oxo-tridecanoyl-ACPNADP+ oxidoreductase (3OAR12M13), EC 1.1.1.100
   12-methyl-3-oxo-tridecanoyl-ACP + proton + Nicotinamide adenine dinucleotide phosphate - reduced <=> 12-methyl-3-hydroxy-tridecanoyl-ACP + Nicotinamide adenine dinucleotide phosphate  (cytoplasm)
   Genes: HK30_RS16930 or HK30_RS01670 or HK30_RS23660 or HK30_RS19345 or HK30_RS09705
   MetaNetX MNXR27700

11. Fatty-acyl-ACP synthase (n-C14:0ACP), reversed (FAS140ACPrev)
   acyl carrier protein + Carbon dioxide + Water + Myristoyl-ACP (n-C14:0ACP) + 2 Nicotinamide adenine dinucleotide phosphate => Dodecanoyl-ACP (n-C12:0ACP) + 3 proton + Malonyl-[acyl-carrier protein] + 2 Nicotinamide adenine dinucleotide phosphate - reduced  (cytoplasm)
   MetaNetX MNXR55397

12. 3-oxoacyl-[acyl-carrier-protein] synthase (n-C14:0) (3OAS140), EC 2.3.1.41
   Dodecanoyl-ACP (n-C12:0ACP) + proton + Malonyl-[acyl-carrier protein] => 3-Oxotetradecanoyl-[acyl-carrier protein] + acyl carrier protein + Carbon dioxide  (cytoplasm)
   Genes: (HK30_RS01660 and (HK30_RS12635 or HK30_RS01680)) or HK30_RS00335
   MetaNetX MNXR81382

13. 3-oxoacyl-[acyl-carrier-protein] reductase (n-C14:0) (3OAR140), EC 1.1.1.100
   3-Oxotetradecanoyl-[acyl-carrier protein] + proton + Nicotinamide adenine dinucleotide phosphate - reduced <=> (R)-3-Hydroxytetradecanoyl-[acyl-carrier protein] + Nicotinamide adenine dinucleotide phosphate  (cytoplasm)
   Genes: HK30_RS09705 or HK30_RS01670 or HK30_RS23660 or HK30_RS19345 or HK30_RS16930
   MetaNetX MNXR68185

14. 3-hydroxyacyl-[acyl-carrier-protein] dehydratase (n-C14:0) (3HAD140), EC 4.2.1.59
   (R)-3-Hydroxytetradecanoyl-[acyl-carrier protein] => Water + trans-Tetradec-2-enoyl-[acyl-carrier protein]  (cytoplasm)
   MetaNetX MNXR68170

15. enoyl-[acyl-carrier-protein] reductase (NADH) (n-C14:0) (EAR140x), EC 1.3.1.9
   proton + Nicotinamide adenine dinucleotide - reduced + trans-Tetradec-2-enoyl-[acyl-carrier protein] => Myristoyl-ACP (n-C14:0ACP) + Nicotinamide adenine dinucleotide  (cytoplasm)
   Genes: HK30_RS05150
   MetaNetX MNXR68773

16. 3-oxoacyl-[acyl-carrier-protein] synthase (n-C16:0) (3OAS160), EC 2.3.1.41
   proton + Malonyl-[acyl-carrier protein] + Myristoyl-ACP (n-C14:0ACP) => 3-Oxohexadecanoyl-[acyl-carrier protein] + acyl carrier protein + Carbon dioxide  (cytoplasm)
   Genes: (HK30_RS01660 and (HK30_RS01680 or HK30_RS12635)) or HK30_RS00335
   MetaNetX MNXR81383

17. 3-oxoacyl-[acyl-carrier-protein] reductase (n-C16:0) (3OAR160), EC 1.1.1.100
   3-Oxohexadecanoyl-[acyl-carrier protein] + proton + Nicotinamide adenine dinucleotide phosphate - reduced <=> R-3-hydroxypalmitoyl-[acyl-carrier protein] + Nicotinamide adenine dinucleotide phosphate  (cytoplasm)
   Genes: HK30_RS09705 or HK30_RS01670 or HK30_RS23660 or HK30_RS19345 or HK30_RS16930
   MetaNetX MNXR68186

18. 3-oxoacyl-[acyl-carrier-protein] synthase (n-C10:0) (3OAS100), EC 2.3.1.41
   proton + Malonyl-[acyl-carrier protein] + Octanoyl-ACP (n-C8:0ACP) => 3-Oxodecanoyl-[acyl-carrier protein] + acyl carrier protein + Carbon dioxide  (cytoplasm)
   Genes: (HK30_RS01660 and (HK30_RS12635 or HK30_RS01680)) or HK30_RS00335
   MetaNetX MNXR81380

19. 3-oxoacyl-[acyl-carrier-protein] reductase (n-C10:0) (3OAR100), EC 1.1.1.100
   3-Oxodecanoyl-[acyl-carrier protein] + proton + Nicotinamide adenine dinucleotide phosphate - reduced <=> (R)-3-Hydroxydecanoyl-[acyl-carrier protein] + Nicotinamide adenine dinucleotide phosphate  (cytoplasm)
   Genes: HK30_RS16930 or HK30_RS01670 or HK30_RS19345 or HK30_RS23660 or HK30_RS09705
   MetaNetX MNXR68183

20. 3-hydroxyacyl-[acyl-carrier-protein] dehydratase (n-C10:0) (3HAD100), EC 4.2.1.59
   (R)-3-Hydroxydecanoyl-[acyl-carrier protein] => Water + trans-Dec-2-enoyl-[acyl-carrier protein]  (cytoplasm)
   MetaNetX MNXR68167

21. enoyl-[acyl-carrier-protein] reductase (NADH) (n-C10:0) (EAR100x), EC 1.3.1.9
   proton + Nicotinamide adenine dinucleotide - reduced + trans-Dec-2-enoyl-[acyl-carrier protein] => Decanoyl-ACP (n-C10:0ACP) + Nicotinamide adenine dinucleotide  (cytoplasm)
   Genes: HK30_RS05150
   MetaNetX MNXR68768

22. 3-oxoacyl-[acyl-carrier-protein] synthase (n-C12:0) (3OAS120), EC 2.3.1.41
   Decanoyl-ACP (n-C10:0ACP) + proton + Malonyl-[acyl-carrier protein] => 3-Oxododecanoyl-[acyl-carrier protein] + acyl carrier protein + Carbon dioxide  (cytoplasm)
   Genes: (HK30_RS01660 and (HK30_RS01680 or HK30_RS12635)) or HK30_RS00335
   MetaNetX MNXR81381

23. 3-oxoacyl-[acyl-carrier-protein] reductase (n-C12:0) (3OAR120), EC 1.1.1.100
   3-Oxododecanoyl-[acyl-carrier protein] + proton + Nicotinamide adenine dinucleotide phosphate - reduced <=> (R)-3-Hydroxydodecanoyl-[acyl-carrier protein] + Nicotinamide adenine dinucleotide phosphate  (cytoplasm)
   Genes: HK30_RS16930 or HK30_RS19345 or HK30_RS23660 or HK30_RS01670 or HK30_RS09705
   MetaNetX MNXR68184

24. 3-hydroxyacyl-[acyl-carrier-protein] dehydratase (n-C12:0) (3HAD120), EC 4.2.1.59
   (R)-3-Hydroxydodecanoyl-[acyl-carrier protein] => Water + trans-Dodec-2-enoyl-[acyl-carrier protein]  (cytoplasm)
   MetaNetX MNXR68168

25. enoyl-[acyl-carrier-protein] reductase (NADH) (n-C12:0) (EAR120x), EC 1.3.1.9
   proton + Nicotinamide adenine dinucleotide - reduced + trans-Dodec-2-enoyl-[acyl-carrier protein] => Dodecanoyl-ACP (n-C12:0ACP) + Nicotinamide adenine dinucleotide  (cytoplasm)
   Genes: HK30_RS05150
   MetaNetX MNXR68770

26. 10-methyl-dodecanoyl-ACPmalonyl-[acyl-carrier-protein] C-acyltransferase (decarboxylating) (3OAS10M12), EC 2.3.1.41
   10-methyl-dodecanoyl-ACP + proton + Malonyl-[acyl-carrier protein] => 12-methyl-3-oxo-tetra-decanoyl-ACP + acyl carrier protein + Carbon dioxide  (cytoplasm)
   Genes: (HK30_RS12635 or HK30_RS01680) and HK30_RS01660
   MetaNetX MNXR47558

27. 12-methyl-3-oxo-tetra-decanoyl-ACPNADP+ oxidoreductase (3OAR12M14), EC 1.1.1.100
   12-methyl-3-oxo-tetra-decanoyl-ACP + proton + Nicotinamide adenine dinucleotide phosphate - reduced <=> 12-methyl-3-hydroxy-tetra-decanoyl-ACP + Nicotinamide adenine dinucleotide phosphate  (cytoplasm)
   Genes: HK30_RS09705 or HK30_RS01670 or HK30_RS23660 or HK30_RS19345 or HK30_RS16930
   MetaNetX MNXR27650

28. 12-methyl-3-hydroxy-tetra-decanoyl-ACP hydro-lyase (3HAD12M14), EC 4.2.1.59
   12-methyl-3-hydroxy-tetra-decanoyl-ACP => 12-methyl-trans-tetra-dec-2-enoyl-ACP + Water  (cytoplasm)
   MetaNetX MNXR27651

29. 12-methyl-trans-tetra-dec-2-enoyl-ACPNAD+ oxidoreductase (A-specific) (EAR12M14x), EC 1.3.1.9
   12-methyl-trans-tetra-dec-2-enoyl-ACP + proton + Nicotinamide adenine dinucleotide - reduced => 12-methyl-tetra-decanoyl-ACP + Nicotinamide adenine dinucleotide  (cytoplasm)
   Genes: HK30_RS05150
   MetaNetX MNXR27711

30. 12-methyl-tetra-decanoyl-ACPmalonyl-[acyl-carrier-protein] C-acyltransferase (decarboxylating) (3OAS12M14), EC 2.3.1.41
   12-methyl-tetra-decanoyl-ACP + proton + Malonyl-[acyl-carrier protein] => 14-methyl-3-oxo-hexa-decanoyl-ACP + acyl carrier protein + Carbon dioxide  (cytoplasm)
   Genes: HK30_RS01660 and (HK30_RS12635 or HK30_RS01680)
   MetaNetX MNXR47559

31. 14-methyl-3-oxo-hexa-decanoyl-ACPNADP+ oxidoreductase (3OAR14M16), EC 1.1.1.100
   14-methyl-3-oxo-hexa-decanoyl-ACP + proton + Nicotinamide adenine dinucleotide phosphate - reduced <=> 14-methyl-3-hydroxy-hexa-decanoyl-ACP + Nicotinamide adenine dinucleotide phosphate  (cytoplasm)
   Genes: HK30_RS16930 or HK30_RS23660 or HK30_RS19345 or HK30_RS01670 or HK30_RS09705
   MetaNetX MNXR27654

32. 14-methyl-3-hydroxy-hexa-decanoyl-ACP hydro-lyase (3HAD14M16), EC 4.2.1.59
   14-methyl-3-hydroxy-hexa-decanoyl-ACP => 14-methyl-trans-hexa-dec-2-enoyl-ACP + Water  (cytoplasm)
   MetaNetX MNXR27655

33. 14-methyl-trans-hexa-dec-2-enoyl-ACPNAD+ oxidoreductase (A-specific) (EAR14M16x), EC 1.3.1.9
   14-methyl-trans-hexa-dec-2-enoyl-ACP + proton + Nicotinamide adenine dinucleotide - reduced => 14-methyl-hexa-decanoyl-ACP + Nicotinamide adenine dinucleotide  (cytoplasm)
   Genes: HK30_RS05150
   MetaNetX MNXR27712

34. 11-methyl-dodecanoyl-ACPmalonyl-[acyl-carrier-protein] C-acyltransferase (decarboxylating) (3OAS11M12), EC 2.3.1.41
   11-methyl-dodecanoyl-ACP + proton + Malonyl-[acyl-carrier protein] => 13-methyl-3-oxo-tetra-decanoyl-ACP + acyl carrier protein + Carbon dioxide  (cytoplasm)
   Genes: HK30_RS01660 and (HK30_RS01680 or HK30_RS12635)
   MetaNetX MNXR47565

35. 13-methyl-3-oxo-tetra-decanoyl-ACPNADP+ oxidoreductase (3OAR13M14), EC 1.1.1.100
   13-methyl-3-oxo-tetra-decanoyl-ACP + proton + Nicotinamide adenine dinucleotide phosphate - reduced <=> 13-methyl-3-hydroxy-tetra-decanoyl-ACP + Nicotinamide adenine dinucleotide phosphate  (cytoplasm)
   Genes: HK30_RS09705 or HK30_RS01670 or HK30_RS23660 or HK30_RS19345 or HK30_RS16930
   MetaNetX MNXR27675

36. 13-methyl-3-hydroxy-tetra-decanoyl-ACP hydro-lyase (3HAD13M14), EC 4.2.1.59
   13-methyl-3-hydroxy-tetra-decanoyl-ACP => 13-methyl-trans-tetra-dec-2-enoyl-ACP + Water  (cytoplasm)
   MetaNetX MNXR27676

37. 13-methyl-trans-tetra-dec-2-enoyl-ACPNAD+ oxidoreductase (A-specific) (EAR13M14x), EC 1.3.1.9
   13-methyl-trans-tetra-dec-2-enoyl-ACP + proton + Nicotinamide adenine dinucleotide - reduced => 13-methyl-tetra-decanoyl-ACP + Nicotinamide adenine dinucleotide  (cytoplasm)
   Genes: HK30_RS05150
   MetaNetX MNXR27717

38. 13-methyl-tetra-decanoyl-ACPmalonyl-[acyl-carrier-protein] C-acyltransferase (decarboxylating) (3OAS13M14), EC 2.3.1.41
   13-methyl-tetra-decanoyl-ACP + proton + Malonyl-[acyl-carrier protein] => 15-methyl-3-oxo-hexa-decanoyl-ACP + acyl carrier protein + Carbon dioxide  (cytoplasm)
   Genes: HK30_RS01660 and (HK30_RS01680 or HK30_RS12635)
   MetaNetX MNXR47566

39. 15-methyl-3-oxo-hexa-decanoyl-ACPNADP+ oxidoreductase (3OAR15M16), EC 1.1.1.100
   15-methyl-3-oxo-hexa-decanoyl-ACP + proton + Nicotinamide adenine dinucleotide phosphate - reduced <=> 15-methyl-3-hydroxy-hexa-decanoyl-ACP + Nicotinamide adenine dinucleotide phosphate  (cytoplasm)
   Genes: HK30_RS23660 or HK30_RS19345 or HK30_RS01670 or HK30_RS09705 or HK30_RS16930
   MetaNetX MNXR27679

40. 15-methyl-3-hydroxy-hexa-decanoyl-ACP hydro-lyase (3HAD15M16), EC 4.2.1.59
   15-methyl-3-hydroxy-hexa-decanoyl-ACP => 15-methyl-trans-hexa-dec-2-enoyl-ACP + Water  (cytoplasm)
   MetaNetX MNXR27680

41. 15-methyl-trans-hexa-dec-2-enoyl-ACPNAD+ oxidoreductase (A-specific) (EAR15M16x), EC 1.3.1.9
   15-methyl-trans-hexa-dec-2-enoyl-ACP + proton + Nicotinamide adenine dinucleotide - reduced => 15-methyl-hexa-decanoyl-ACP + Nicotinamide adenine dinucleotide  (cytoplasm)
   Genes: HK30_RS05150
   MetaNetX MNXR27718

42. 12-methyl-tridecanoyl-ACPmalonyl-[acyl-carrier-protein] C-acyltransferase (decarboxylating) (3OAS12M13), EC 2.3.1.41
   12-methyl-tridecanoyl-ACP + proton + Malonyl-[acyl-carrier protein] => 14-methyl-3-oxo-pentadecanoyl-ACP + acyl carrier protein + Carbon dioxide  (cytoplasm)
   Genes: HK30_RS01660 and (HK30_RS01680 or HK30_RS12635)
   MetaNetX MNXR47573

43. 14-methyl-3-oxo-pentadecanoyl-ACPNADP+ oxidoreductase (3OAR14M15), EC 1.1.1.100
   14-methyl-3-oxo-pentadecanoyl-ACP + proton + Nicotinamide adenine dinucleotide phosphate - reduced <=> 14-methyl-3-hydroxy-pentadecanoyl-ACP + Nicotinamide adenine dinucleotide phosphate  (cytoplasm)
   Genes: HK30_RS09705 or HK30_RS23660 or HK30_RS19345 or HK30_RS01670 or HK30_RS16930
   MetaNetX MNXR27704

44. 3-oxoacyl-[acyl-carrier-protein] synthase (n-C18:0) (3OAS180), EC 2.3.1.41
   proton + Malonyl-[acyl-carrier protein] + Palmitoyl-ACP (n-C16:0ACP) => 3-Oxooctadecanoyl-[acyl-carrier protein] + acyl carrier protein + Carbon dioxide  (cytoplasm)
   Genes: HK30_RS01660 and (HK30_RS01680 or HK30_RS12635)
   MetaNetX MNXR79893

45. 3-oxoacyl-[acyl-carrier-protein] reductase (n-C18:0) (3OAR180), EC 1.1.1.100
   3-Oxooctadecanoyl-[acyl-carrier protein] + proton + Nicotinamide adenine dinucleotide phosphate - reduced <=> (R)-3-Hydroxyoctadecanoyl-[acyl-carrier protein] + Nicotinamide adenine dinucleotide phosphate  (cytoplasm)
   Genes: HK30_RS01670 or HK30_RS23660 or HK30_RS19345 or HK30_RS09705 or HK30_RS16930
   MetaNetX MNXR27735

46. 3-hydroxyacyl-[acyl-carrier-protein] dehydratase (n-C18:0) (3HAD180), EC 4.2.1.59
   (R)-3-Hydroxyoctadecanoyl-[acyl-carrier protein] => Water + trans-octadec-2-enoyl-[acyl-carrier protein]  (cytoplasm)
   MetaNetX MNXR27736

47. enoyl-[acyl-carrier-protein] reductase (NADH) (n-C18:0) (EAR180x), EC 1.3.1.9
   proton + Nicotinamide adenine dinucleotide - reduced + trans-octadec-2-enoyl-[acyl-carrier protein] => Nicotinamide adenine dinucleotide + Octadecanoyl-ACP (n-C18:0ACP)  (cytoplasm)
   Genes: HK30_RS05150
   MetaNetX MNXR27738

48. 2-methylpropionyl-ACPmalonyl-[acyl-carrier-protein] C-acyltransferase (decarboxylating) (3OAS2M3), EC 2.3.1.41
   2-methylpropionyl-ACP,isobutyryl-ACP + proton + Malonyl-[acyl-carrier protein] => 4-methyl-3-oxo-pentanoyl-ACP + acyl carrier protein + Carbon dioxide  (cytoplasm)
   Genes: (HK30_RS12635 or HK30_RS01680) and HK30_RS01660
   MetaNetX MNXR47568

49. 4-methyl-3-oxo-pentanoyl-ACPNADP+ oxidoreductase (3OAR4M5), EC 1.1.1.100
   4-methyl-3-oxo-pentanoyl-ACP + proton + Nicotinamide adenine dinucleotide phosphate - reduced <=> 4-methyl-3-hydroxy-pentanoyl-ACP + Nicotinamide adenine dinucleotide phosphate  (cytoplasm)
   Genes: HK30_RS09705 or HK30_RS19345 or HK30_RS23660 or HK30_RS01670 or HK30_RS16930
   MetaNetX MNXR27684

50. 3-methylbutanoyl-ACPmalonyl-[acyl-carrier-protein] C-acyltransferase (decarboxylating) (3OAS3M4), EC 2.3.1.41
   3-methylbutanoyl-ACP,isovaleryl-ACP + proton + Malonyl-[acyl-carrier protein] => 5-methyl-3-oxo-hexanoyl-ACP + acyl carrier protein + Carbon dioxide  (cytoplasm)
   Genes: (HK30_RS12635 or HK30_RS01680) and HK30_RS01660
   MetaNetX MNXR47561

51. 5-methyl-3-oxo-hexanoyl-ACPNADP+ oxidoreductase (3OAR5M6), EC 1.1.1.100
   5-methyl-3-oxo-hexanoyl-ACP + proton + Nicotinamide adenine dinucleotide phosphate - reduced <=> 5-methyl-3-hydroxy-hexanoyl-ACP + Nicotinamide adenine dinucleotide phosphate  (cytoplasm)
   Genes: HK30_RS01670 or HK30_RS23660 or HK30_RS19345 or HK30_RS09705 or HK30_RS16930
   MetaNetX MNXR27659

52. 5-methyl-3-hydroxy-hexanoyl-ACP hydro-lyase (3HAD5M6), EC 4.2.1.59
   5-methyl-3-hydroxy-hexanoyl-ACP => 5-methyl-trans-hex-2-enoyl-ACP + Water  (cytoplasm)
   MetaNetX MNXR27660

53. 5-methyl-trans-hex-2-enoyl-ACPNAD+ oxidoreductase (A-specific) (EAR5M6x), EC 1.3.1.9
   5-methyl-trans-hex-2-enoyl-ACP + proton + Nicotinamide adenine dinucleotide - reduced => 5-methyl-hexanoyl-ACP + Nicotinamide adenine dinucleotide  (cytoplasm)
   Genes: HK30_RS05150
   MetaNetX MNXR27713

54. 5-methyl-hexanoyl-ACPmalonyl-[acyl-carrier-protein] C-acyltransferase (decarboxylating) (3OAS5M6), EC 2.3.1.41
   5-methyl-hexanoyl-ACP + proton + Malonyl-[acyl-carrier protein] => 7-methyl-3-oxo-octanoyl-ACP + acyl carrier protein + Carbon dioxide  (cytoplasm)
   Genes: HK30_RS01660 and (HK30_RS01680 or HK30_RS12635)
   MetaNetX MNXR47562

55. 7-methyl-3-oxo-octanoyl-ACPNADP+ oxidoreductase (3OAR7M8), EC 1.1.1.100
   7-methyl-3-oxo-octanoyl-ACP + proton + Nicotinamide adenine dinucleotide phosphate - reduced <=> 7-methyl-3-hydroxy-octanoyl-ACP + Nicotinamide adenine dinucleotide phosphate  (cytoplasm)
   Genes: HK30_RS23660 or HK30_RS19345 or HK30_RS01670 or HK30_RS09705 or HK30_RS16930
   MetaNetX MNXR27663

56. 7-methyl-3-hydroxy-octanoyl-ACP hydro-lyase (3HAD7M8), EC 4.2.1.59
   7-methyl-3-hydroxy-octanoyl-ACP => 7-methyl-trans-oct-2-enoyl-ACP + Water  (cytoplasm)
   MetaNetX MNXR27664

57. 7-methyl-trans-oct-2-enoyl-ACPNAD+ oxidoreductase (A-specific) (EAR7M8x), EC 1.3.1.9
   7-methyl-trans-oct-2-enoyl-ACP + proton + Nicotinamide adenine dinucleotide - reduced => 7-methyl-octanoyl-ACP + Nicotinamide adenine dinucleotide  (cytoplasm)
   Genes: HK30_RS05150
   MetaNetX MNXR27714

58. 7-methyl-octanoyl-ACPmalonyl-[acyl-carrier-protein] C-acyltransferase (decarboxylating) (3OAS7M8), EC 2.3.1.41
   7-methyl-octanoyl-ACP + proton + Malonyl-[acyl-carrier protein] => 9-methyl-3-oxo-decanoyl-ACP + acyl carrier protein + Carbon dioxide  (cytoplasm)
   Genes: (HK30_RS01680 or HK30_RS12635) and HK30_RS01660
   MetaNetX MNXR47563

59. 9-methyl-3-oxo-decanoyl-ACPNADP+ oxidoreductase (3OAR9M10), EC 1.1.1.100
   9-methyl-3-oxo-decanoyl-ACP + proton + Nicotinamide adenine dinucleotide phosphate - reduced <=> 9-methyl-3-hydroxy-decanoyl-ACP + Nicotinamide adenine dinucleotide phosphate  (cytoplasm)
   Genes: HK30_RS23660 or HK30_RS19345 or HK30_RS01670 or HK30_RS09705 or HK30_RS16930
   MetaNetX MNXR27667

60. 9-methyl-3-hydroxy-decanoyl-ACP hydro-lyase (3HAD9M10), EC 4.2.1.59
   9-methyl-3-hydroxy-decanoyl-ACP => 9-methyl-trans-dec-2-enoyl-ACP + Water  (cytoplasm)
   MetaNetX MNXR27668

61. 9-methyl-trans-dec-2-enoyl-ACPNAD+ oxidoreductase (A-specific) (EAR9M10x), EC 1.3.1.9
   9-methyl-trans-dec-2-enoyl-ACP + proton + Nicotinamide adenine dinucleotide - reduced => 9-methyl-decanoyl-ACP + Nicotinamide adenine dinucleotide  (cytoplasm)
   Genes: HK30_RS05150
   MetaNetX MNXR27715

62. 9-methyl-decanoyl-ACPmalonyl-[acyl-carrier-protein] C-acyltransferase (decarboxylating) (3OAS9M10), EC 2.3.1.41
   9-methyl-decanoyl-ACP + proton + Malonyl-[acyl-carrier protein] => 11-methyl-3-oxo-dodecanoyl-ACP + acyl carrier protein + Carbon dioxide  (cytoplasm)
   Genes: HK30_RS01660 and (HK30_RS12635 or HK30_RS01680)
   MetaNetX MNXR47564

63. 11-methyl-3-oxo-dodecanoyl-ACPNADP+ oxidoreductase (3OAR11M12), EC 1.1.1.100
   11-methyl-3-oxo-dodecanoyl-ACP + proton + Nicotinamide adenine dinucleotide phosphate - reduced <=> 11-methyl-3-hydroxy-dodecanoyl-ACP + Nicotinamide adenine dinucleotide phosphate  (cytoplasm)
   Genes: HK30_RS01670 or HK30_RS23660 or HK30_RS19345 or HK30_RS09705 or HK30_RS16930
   MetaNetX MNXR27671

64. 11-methyl-3-hydroxy-dodecanoyl-ACP hydro-lyase (3HAD11M12), EC 4.2.1.59
   11-methyl-3-hydroxy-dodecanoyl-ACP => 11-methyl-trans-dodec-2-enoyl-ACP + Water  (cytoplasm)
   MetaNetX MNXR27672

65. 11-methyl-trans-dodec-2-enoyl-ACPNAD+ oxidoreductase (A-specific) (EAR11M12x), EC 1.3.1.9
   11-methyl-trans-dodec-2-enoyl-ACP + proton + Nicotinamide adenine dinucleotide - reduced => 11-methyl-dodecanoyl-ACP + Nicotinamide adenine dinucleotide  (cytoplasm)
   Genes: HK30_RS05150
   MetaNetX MNXR27716

66. 4-methyl-3-oxo-hexanoyl-ACPmalonyl-[acyl-carrier-protein] C-acyltransferase (decarboxylating) (3OAS4M3O6), EC 2.3.1.41
   2-methylbutanoyl-ACP,2-methylbutyryl-ACP + proton + Malonyl-[acyl-carrier protein] => 4-methyl-3-oxo-hexanoyl-ACP + acyl carrier protein + Carbon dioxide  (cytoplasm)
   Genes: (HK30_RS12635 or HK30_RS01680) and HK30_RS01660
   MetaNetX MNXR47554

67. 4-methyl-3-oxo-hexanoyl-ACPNADP+ oxidoreductase (3OAR4M6), EC 1.1.1.100
   4-methyl-3-oxo-hexanoyl-ACP + proton + Nicotinamide adenine dinucleotide phosphate - reduced <=> 4-methyl-3-hydroxy-hexanoyl-ACP + Nicotinamide adenine dinucleotide phosphate  (cytoplasm)
   Genes: HK30_RS09705 or HK30_RS01670 or HK30_RS23660 or HK30_RS19345 or HK30_RS16930
   MetaNetX MNXR27634